# Cardiolipin Biosynthesis CL(12:0/14:0/18:2(9Z,11Z)/i-19:0) (SMP0190040)

Organism: Homo sapiens
Category: Metabolite Pathway / Metabolic

## Summary
Cardiolipin (CL) is an important component of the inner mitochondrial membrane where it constitutes about 20% of the total lipid composition. It is essential for the optimal function of numerous enzymes that are involved in mitochondrial energy metabolism (Wikipedia). Cardiolipin biosynthesis occurs mainly in the mitochondria, but there also exists an alternative synthesis route for CDP-diacylglycerol that takes place in the endoplasmic reticulum. This second route may supplement this pathway. All membrane-localized enzymes are coloured dark green in the image. First, dihydroxyacetone phosphate (or glycerone phosphate) from glycolysis is used by the cytosolic enzyme glycerol-3-phosphate dehydrogenase [NAD(+)] to synthesize sn-glycerol 3-phosphate. Second, the mitochondrial outer membrane enzyme glycerol-3-phosphate acyltransferase esterifies an acyl-group to the sn-1 position of sn-glycerol 3-phosphate to form 1-acyl-sn-glycerol 3-phosphate (lysophosphatidic acid or LPA). Third, the enzyme 1-acyl-sn-glycerol-3-phosphate acyltransferase converts LPA into phosphatidic acid (PA or 1,2-diacyl-sn-glycerol 3-phosphate) by esterifying an acyl-group to the sn-2 position of the glycerol backbone. PA is then transferred to the inner mitochondrial membrane to continue cardiolipin synthesis. Fourth, magnesium-dependent phosphatidate cytidylyltransferase catalyzes the conversion of PA into CDP-diacylglycerol. Fifth, CDP-diacylglycerol--glycerol-3-phosphate 3-phosphatidyltransferase synthesizes phosphatidylglycerophosphate (PGP). Sixth, phosphatidylglycerophosphatase and protein-tyrosine phosphatase dephosphorylates PGP to form phosphatidylglycerol (PG). Last, cardiolipin synthase catalyzes the synthesis of cardiolipin by transferring a phosphatidyl group from a second CDP-diacylglycerol to PG. It requires a divalent metal cation cofactor.

## Proteins
Glycerol-3-phosphate dehydrogenase [NAD(+)], cytoplasmic (GPD1, P21695); 1-Acyl-sn-glycerol-3-phosphate acyltransferase epsilon (AGPAT5, Q9NUQ2); Phosphatidate cytidylyltransferase 2 (CDS2, O95674); CDP-diacylglycerol--glycerol-3-phosphate 3-phosphatidyltransferase, mitochondrial (PGS1, Q32NB8); Phosphatidylglycerophosphatase and protein-tyrosine phosphatase 1 (PTPMT1, Q8WUK0); Cardiolipin synthase (CRLS1, Q9UJA2); Glycerol-3-phosphate acyltransferase

## Genes in the diagram
GPAM

## Metabolites
CDP-DG(12:0/14:0); CDP-DG(18:2(9Z,11Z)/i-19:0); Coenzyme A; Cytidine monophosphate; Cytidine triphosphate; Dihydroxyacetone phosphate; Glycerol 3-phosphate; Hydrogen Ion; Lauroyl-CoA; LysoPA(12:0/0:0); NAD; NADH; PA(12:0/14:0); PG(16:0/16:0); PGP(12:0/14:0); Phosphate; Pyrophosphate; Tetradecanoyl-CoA ; Water

## Reactions among these elements
1. Dihydroxyacetone phosphate + NADH => Glycerol 3-phosphate + NAD; enzyme: Glycerol-3-phosphate dehydrogenase [NAD(+)], cytoplasmic (GPD1)
2. Lauroyl-CoA + Glycerol 3-phosphate => Coenzyme A + LysoPA(12:0/0:0); enzyme: Glycerol-3-phosphate acyltransferase (GPAM), glycerol-3-phosphate acyltransferase

## References
PMID 16678169, PMID 21173190, PMID 22409430, PMID 18238778, PMID 16460752, PMID 24549054, PMID 7772607, PMID 14702039, PMID 17974005